Transport in an organism or community that the file does not name
Subsystem of NT5020 (franciscozorrilla/melanie_screen_GEMs), a genome-scale metabolic model of an organism or community that the file does not name. It holds 71 reactions and 37 genes.
The model file names no subsystems; reactions are grouped by the subsystem or pathway that their identifiers have in BiGG, VMH, KEGG or MetaCyc, so a group may be only a fragment of its pathway.

reaction | equation | compartment | EC | gene rule | PMID
2 Phosphoglycolate transport inout via proton symport | H+ [extracellular space] + 2-Phosphoglycolate [extracellular space] <=> 2-Phosphoglycolate [cytosol] + H+ [cytosol] | several | - | - | -
3  AMP transport inout via proton symport | 3'-AMP [extracellular space] + H+ [extracellular space] <=> H+ [cytosol] + 3'-AMP [cytosol] | several | - | - | -
3  CMP transport in via proton symport | 3'-cmp [extracellular space] + H+ [extracellular space] <=> H+ [cytosol] + 3'-cmp [cytosol] | several | - | - | -
Guanosine 3  phsophate transport inout via proton symport | 3'-GMP [extracellular space] + H+ [extracellular space] <=> H+ [cytosol] + 3'-GMP [cytosol] | several | - | - | -
3  UMP transport in via proton symport | 3'-UMP [extracellular space] + H+ [extracellular space] <=> H+ [cytosol] + 3'-UMP [cytosol] | several | - | - | -
4-hydroxy-L-threonine transport | 4-Hydroxy-L-threonine [extracellular space] <=> 4-Hydroxy-L-threonine [periplasm] | several | - | - | -
6 Phospho D gluconate transport inout via proton symport | H+ [extracellular space] + 6-Phospho-D-gluconate [extracellular space] <=> 6-Phospho-D-gluconate [cytosol] + H+ [cytosol] | several | - | - | -
L arabinitol transport via passive diffusion | L Arabinitol [extracellular space] <=> L Arabinitol [cytosol] | several | - | - | -
Adenosine transport in via proton symport | Adenosine [extracellular space] + H+ [extracellular space] => Adenosine [cytosol] + H+ [cytosol] | several | - | NC_014371_1_231 | -
Agmatine/putrescine antiporter (periplasm) | Putrescine [cytosol] + Agmatine [periplasm] <=> Agmatine [cytosol] + Putrescine [periplasm] | several | - | - | -
Calcium efflux  via ABC system | ATP [cytosol] + Calcium [cytosol] + H2O [cytosol] => ADP [cytosol] + H+ [cytosol] + Phosphate [cytosol] + Calcium [extracellular space] | several | 3.6.3, 3.6.3.8 | NC_014371_1_750 | -
Cadmium transport out via ABC system | ATP [cytosol] + Cadmium [cytosol] + H2O [cytosol] => ADP [cytosol] + H+ [cytosol] + Phosphate [cytosol] + Cadmium [extracellular space] | several | 3.6.3.46 | NC_014370_1_1244 | -
Cadminum transport out via antiport | Cadmium [cytosol] + H+ [extracellular space] + Potassium [extracellular space] => H+ [cytosol] + Potassium [cytosol] + Cadmium [extracellular space] | several | - | NC_014371_1_301 | -
Choline transport via ABC system | ATP [cytosol] + H2O [cytosol] + Choline [extracellular space] => ADP [cytosol] + Choline [cytosol] + H+ [cytosol] + Phosphate [cytosol] | several | - | NC_014371_1_292 | -
Choline sulfate transport in via ABC system | ATP [cytosol] + H2O [cytosol] + Choline sulfate [extracellular space] => ADP [cytosol] + H+ [cytosol] + Phosphate [cytosol] + Choline sulfate [cytosol] | several | - | - | -
Cobalt transport via ABC system | ATP [cytosol] + H2O [cytosol] + Co2+ [extracellular space] => ADP [cytosol] + Co2+ [cytosol] + H+ [cytosol] + Phosphate [cytosol] | several | - | NC_014371_1_215 | -
Chromate transport out via proton antiport | H+ [extracellular space] + Chromate [cytosol] => H+ [cytosol] + Chromate [extracellular space] | several | - | NC_014370_1_266 | -
Copper export via ATPase | ATP [cytosol] + Cu2+ [cytosol] + H2O [cytosol] => ADP [cytosol] + H+ [cytosol] + Phosphate [cytosol] + Cu2+ [extracellular space] | several | 3.6.3.4 | NC_014370_1_521 | -
Cys Gly transport in via symport | Cys-Gly [extracellular space] + H+ [extracellular space] => Cys-Gly [cytosol] + H+ [cytosol] | several | - | - | -
Cytidine transport in via proton symport | Cytidine [extracellular space] + H+ [extracellular space] => Cytidine [cytosol] + H+ [cytosol] | several | - | NC_014371_1_231 | -
D-alanine transport via proton symport | D-Alanine [extracellular space] + H+ [extracellular space] <=> D-Alanine [cytosol] + H+ [cytosol] | several | - | NC_014370_1_847 or NC_014371_1_772 | -
Dodecanoate transport via proton symport | Dodecanoate (n-C12:0) [periplasm] + H+ [periplasm] => Dodecanoate (n-C12:0) [cytosol] + H+ [cytosol] | several | - | - | -
Iron (II) transport via ABC system | ATP [cytosol] + H2O [cytosol] + Fe2+ [extracellular space] => ADP [cytosol] + Fe2+ [cytosol] + H+ [cytosol] + Phosphate [cytosol] | several | - | NC_014370_1_1203 or NC_014371_1_775 | -
Iron (III) transport via ABC system | ATP [cytosol] + H2O [cytosol] + Fe3+ [extracellular space] => ADP [cytosol] + Fe3+ [cytosol] + H+ [cytosol] + Phosphate [cytosol] | several | 3.6.3.30 | NC_014371_1_171 | -
Iron  III  dicitrate transport via ABC system | ATP [cytosol] + H2O [cytosol] + 2 Citrate [extracellular space] + Fe3+ [extracellular space] => ADP [cytosol] + 2 Citrate [cytosol] + Fe3+ [cytosol] + H+ [cytosol] + Phosphate [cytosol] | several | - | NC_014371_1_171 | -
D galactose transport in via proton symport | D-Galactose [extracellular space] + H+ [extracellular space] => D-Galactose [cytosol] + H+ [cytosol] | several | - | NC_014371_1_137 | -
Galactitol transport via PEP:Pyr PTS | Phosphoenolpyruvate [cytosol] + Galactitol [extracellular space] => Galactitol 1-phosphate [cytosol] + Pyruvate [cytosol] | several | - | - | -
D-galacturonate transport via proton symport, reversible | D-Galacturonate [extracellular space] + H+ [extracellular space] <=> D-Galacturonate [cytosol] + H+ [cytosol] | several | - | NC_014371_1_238 | -
D-glucuronate transport via proton symport, reversible | D-Glucuronate [extracellular space] + H+ [extracellular space] <=> D-Glucuronate [cytosol] + H+ [cytosol] | several | - | NC_014371_1_238 | -
L-glutamine transport via ABC system | ATP [cytosol] + H2O [cytosol] + L-Glutamine [extracellular space] => ADP [cytosol] + L-Glutamine [cytosol] + H+ [cytosol] + Phosphate [cytosol] | several | 3.6.3.21 | NC_014370_1_1177 or NC_014371_1_104 | -
L-glutamate transport via ABC system | ATP [cytosol] + H2O [cytosol] + L-Glutamate [extracellular space] => ADP [cytosol] + L-Glutamate [cytosol] + H+ [cytosol] + Phosphate [cytosol] | several | 3.6.3.21 | NC_014370_1_1200 | -
Glucan transport via ATP transporter | ATP [cytosol] + H2O [cytosol] + Beta-1,3/1,4-glucan (Barley, n=6, Glc beta1->3,4 Glc) [extracellular space] => ADP [cytosol] + H+ [cytosol] + Phosphate [cytosol] + Beta-1,3/1,4-glucan (Barley, n=6, Glc beta1->3,4 Glc) [cytosol] | several | - | - | -
Glucan transport via ATP transporter | ATP [cytosol] + H2O [cytosol] + Beta-1,3/1,4-glucan (Barley, n=4, Glc beta1->3,4 Glc) [extracellular space] => ADP [cytosol] + H+ [cytosol] + Phosphate [cytosol] + Beta-1,3/1,4-glucan (Barley, n=4, Glc beta1->3,4 Glc) [cytosol] | several | - | - | -
Glycine transport via ABC system | ATP [cytosol] + H2O [cytosol] + Glycine [periplasm] => ADP [cytosol] + Glycine [cytosol] + H+ [cytosol] + Phosphate [cytosol] | several | - | NC_014371_1_215 | -
Glycine betaine transport via ABC system | ATP [cytosol] + H2O [cytosol] + Glycine betaine [extracellular space] => ADP [cytosol] + Glycine betaine [cytosol] + H+ [cytosol] + Phosphate [cytosol] | several | - | NC_014371_1_292 | -
Glycine betaine transport via proton symport, reversible | Glycine betaine [extracellular space] + H+ [extracellular space] <=> Glycine betaine [cytosol] + H+ [cytosol] | several | - | - | -
Hexadecanoate transport via proton symport | H+ [periplasm] + Hexadecanoate (n-C16:0) [periplasm] => H+ [cytosol] + Hexadecanoate (n-C16:0) [cytosol] | several | - | NC_014370_1_876 | -
L-histidine transport via ABC system | ATP [cytosol] + H2O [cytosol] + L-Histidine [extracellular space] => ADP [cytosol] + H+ [cytosol] + L-Histidine [cytosol] + Phosphate [cytosol] | several | 3.6.3.21 | NC_014371_1_873 | -
Inosine transport in via proton symport | H+ [extracellular space] + Inosine [extracellular space] => H+ [cytosol] + Inosine [cytosol] | several | - | NC_014371_1_231 | -
Inositol transport in via proton symport | H+ [extracellular space] + Myo-Inositol [extracellular space] <=> H+ [cytosol] + Myo-Inositol [cytosol] | several | - | - | -
Laminoribiose transport via ABC-transporter | ATP [cytosol] + H2O [cytosol] + Laminaribiose [extracellular space] => ADP [cytosol] + H+ [cytosol] + Phosphate [cytosol] + Laminaribiose [cytosol] | several | - | - | -
Maltose transport via ABC system | ATP [cytosol] + H2O [cytosol] + Maltose [extracellular space] => ADP [cytosol] + H+ [cytosol] + Maltose [cytosol] + Phosphate [cytosol] | several | 3.6.3.19 | - | -
Maltotriose transport via ABC system | ATP [cytosol] + H2O [cytosol] + Maltotriose [extracellular space] => ADP [cytosol] + H+ [cytosol] + Maltotriose [cytosol] + Phosphate [cytosol] | several | 3.6.3 | - | -
L-methionine transport via ABC system | ATP [cytosol] + H2O [cytosol] + L-Methionine [extracellular space] => ADP [cytosol] + H+ [cytosol] + L-Methionine [cytosol] + Phosphate [cytosol] | several | - | NC_014370_1_874 or NC_014371_1_104 or NC_014371_1_292 | -
Magnesium transport via ABC system | ATP [cytosol] + H2O [cytosol] + Magnesium [extracellular space] => ADP [cytosol] + H+ [cytosol] + Magnesium [cytosol] + Phosphate [cytosol] | several | 3.6.3.2 | NC_014370_1_1064 | -
Manganese transport in via proton symport | H+ [extracellular space] + Mn2+ [extracellular space] => H+ [cytosol] + Mn2+ [cytosol] | several | - | NC_014371_1_263 | -
NADH: quinone oxidoreductas, NQR-type | 4 H+ [cytosol] + Sodium [cytosol] + NADH [cytosol] + Ubiquinone-8 [cytosol] => NAD+ [cytosol] + Ubiquinol-8 [cytosol] + 3 H+ [periplasm] + Sodium [periplasm] | several | - | NC_014371_1_87 and NC_014371_1_88 and NC_014371_1_90 and NC_014371_1_91 and NC_014371_1_92 | -
Nickel transport via ABC system | ATP [cytosol] + H2O [cytosol] + Nickel [extracellular space] => ADP [cytosol] + H+ [cytosol] + Nickel [cytosol] + Phosphate [cytosol] | several | 3.6.3.24 | NC_014370_1_1032 or NC_014371_1_104 | -
Octadecanoate transport via proton symport | H+ [periplasm] + Octadecanoate (n-C18:0) [periplasm] => H+ [cytosol] + Octadecanoate (n-C18:0) [cytosol] | several | - | - | -
Octadecenoate transport via proton symport | H+ [periplasm] + Octadecenoate (n-C18:1) [periplasm] => H+ [cytosol] + Octadecenoate (n-C18:1) [cytosol] | several | - | - | -
L phenylalanine reversible transport via proton symport | H+ [extracellular space] + L-Phenylalanine [extracellular space] <=> H+ [cytosol] + L-Phenylalanine [cytosol] | several | - | - | -
Phosphate transport via ABC system | ATP [cytosol] + H2O [cytosol] + Phosphate [extracellular space] => ADP [cytosol] + H+ [cytosol] + 2 Phosphate [cytosol] | several | 3.6.3.27 | NC_014370_1_419 | -
Phosphate transport in/out via three Na+ symporter | 3 Sodium [extracellular space] + Phosphate [extracellular space] => 3 Sodium [cytosol] + Phosphate [cytosol] | several | - | NC_014370_1_1361 | -
L-proline transport via ABC system | ATP [cytosol] + H2O [cytosol] + L-Proline [extracellular space] => ADP [cytosol] + H+ [cytosol] + Phosphate [cytosol] + L-Proline [cytosol] | several | - | NC_014371_1_292 or NC_014371_1_873 | -
D-ribose transport via ABC system | ATP [cytosol] + H2O [cytosol] + D-Ribose [extracellular space] => ADP [cytosol] + H+ [cytosol] + Phosphate [cytosol] + D-Ribose [cytosol] | several | 3.6.3.17 | NC_014370_1_127 or NC_014371_1_1019 | -
Sulfate transport in via proton symport | H+ [extracellular space] + Sulfate [extracellular space] => H+ [cytosol] + Sulfate [cytosol] | several | - | NC_014370_1_594 | -
Sulfur diffusion | Sulfur [extracellular space] <=> Sulfur [cytosol] | several | - | none (spontaneous) | -
Sulfate transport via ABC system | ATP [cytosol] + H2O [cytosol] + Sulfate [extracellular space] => ADP [cytosol] + H+ [cytosol] + Phosphate [cytosol] + Sulfate [cytosol] | several | 3.6.3.25 | NC_014371_1_215 | -
Thymidine transport in via proton symport | H+ [extracellular space] + Thymidine [extracellular space] => H+ [cytosol] + Thymidine [cytosol] | several | - | NC_014371_1_231 | -
Thiosulfate transport via ABC system | ATP [cytosol] + H2O [cytosol] + Thiosulfate [extracellular space] => ADP [cytosol] + H+ [cytosol] + Phosphate [cytosol] + Thiosulfate [cytosol] | several | 3.6.3.25 | NC_014371_1_215 | -
Tetradecanoate transport via proton symport | H+ [periplasm] + Tetradecanoate (n-C14:0) [periplasm] => H+ [cytosol] + Tetradecanoate (n-C14:0) [cytosol] | several | - | - | -
Uracil transport in via proton symport | H+ [extracellular space] + Uracil [extracellular space] => H+ [cytosol] + Uracil [cytosol] | several | - | NC_014371_1_186 | -
Xanthine transport in via proton symport | H+ [extracellular space] + Xanthine [extracellular space] => H+ [cytosol] + Xanthine [cytosol] | several | - | NC_014370_1_468 | -
Xylotriose ABC transport | ATP [cytosol] + H2O [cytosol] + Xylotriose [extracellular space] => ADP [cytosol] + H+ [cytosol] + Phosphate [cytosol] + Xylotriose [cytosol] | several | - | - | -
D-xylose transport via ABC system | ATP [cytosol] + H2O [cytosol] + D-Xylose [extracellular space] => ADP [cytosol] + H+ [cytosol] + Phosphate [cytosol] + D-Xylose [cytosol] | several | - | NC_014371_1_1019 | -
Oligo-xylan ABC transport | ATP [cytosol] + H2O [cytosol] + Xylan (4 backbone units, 1 glcur side chain) [extracellular space] => ADP [cytosol] + H+ [cytosol] + Phosphate [cytosol] + Xylan (4 backbone units, 1 glcur side chain) [cytosol] | several | - | - | -
Xylobiose ABC transport | ATP [cytosol] + H2O [cytosol] + Xylobiose [extracellular space] => ADP [cytosol] + H+ [cytosol] + Phosphate [cytosol] + Xylobiose [cytosol] | several | - | - | -
Acetoin transport via ABC system | ATP [cytosol] + H2O [cytosol] + R Acetoin [extracellular space] => ADP [cytosol] + H+ [cytosol] + Phosphate [cytosol] + R Acetoin [cytosol] | several | - | NC_014370_1_1177 and NC_014370_1_564 | -
Acetoin efflux  via ABC system | ATP [cytosol] + H2O [cytosol] + R Acetoin [cytosol] => ADP [cytosol] + H+ [cytosol] + Phosphate [cytosol] + R Acetoin [extracellular space] | several | - | NC_014370_1_1177 and NC_014370_1_564 | -
Zinc transport out via antiport | Zinc [cytosol] + H+ [extracellular space] + Potassium [extracellular space] => H+ [cytosol] + Potassium [cytosol] + Zinc [extracellular space] | several | - | NC_014371_1_301 | -
Zinc transport via ABC system | ATP [cytosol] + H2O [cytosol] + Zinc [extracellular space] => ADP [cytosol] + H+ [cytosol] + Phosphate [cytosol] + Zinc [cytosol] | several | 3.6.3.5 | NC_014371_1_1019 or NC_014371_1_215 | -